1122157.5 (emmamglass/ProbioticsAndWomensHealth): Propanoate metabolism
Organism: Laribacter hongkongensis DSM 14985
11 reactions and 15 genes.
The model file names no subsystems; reactions are grouped by the subsystem or pathway that their identifiers have in BiGG, VMH, KEGG or MetaCyc, so a group may be only a fragment of its pathway.
The model names genes by KEGG entries, such as achr:C2U31_11105. These are probably homologs, not this organism's own genes.

1. ATP:propanoate phosphotransferase (rxn28091_c), EC 2.7.2.1, 2.7.2.15
   Propionate + ATP <-> Propionyl phosphate + ADP  (cytosol)
   Genes: achr:C2U31_11105 or lhk:LHK_02453

2. PTAALT-RXN (rxn28107_c), EC 2.3.1.-, 2.3.1.222, 2.3.1.8
   Phosphate + Propionyl-CoA <-> CoA + Propionyl phosphate  (cytosol)
   Genes: lhk:LHK_02452

3. 2-Hydroxybutyrate:NAD+ oxidoreductase (rxn00741_c), EC 1.1.1.27
   2-Hydroxybutyrate + NAD <-> 2-Oxobutyrate + NADH + H+  (cytosol)
   Genes: rme:Rmet_0559

4. 2-oxobutanoate:ferredoxin 2-oxidoreductase (CoA-propanoylating) (rxn14178_c), EC 1.2.7.1, 1.2.7.2
   CoA + 2-Oxobutyrate + 2 Oxidizedferredoxin <-> CO2 + H+ + Propionyl-CoA + 2 Reducedferredoxin  (cytosol)
   Genes: clg:Calag_1089

5. Propanoyl-Coa:Oxaloacetate C-Propanoyltransferase (rxn32739_c), EC 2.3.3.5, 4.1.3.31
   H2O + Oxaloacetate + Propionyl-CoA -> 2-Methylcitrate + CoA + H+  (cytosol)
   Genes: lhk:LHK_02308

6. Propanoate:CoA ligase (ADP-forming) (rxn00669_c), EC 6.2.1.13
   Propionate + ATP + CoA <-> ADP + Phosphate + Propionyl-CoA  (cytosol)
   Genes: tha:TAM4_1967

7. Propionyladenylate:Coa Propionyltransferase (rxn35424_c), EC 6.2.1.1, 6.2.1.17
   CoA + Propionyladenylate <-> AMP + H+ + Propionyl-CoA  (cytosol)
   Genes: lok:Loa_02491 or rch:RUM_09930 or lhk:LHK_02062 or lhk:LHK_01225

8. ATP:propanoate adenyltransferase (rxn35418_c), EC 6.2.1.1, 6.2.1.17
   ATP + Propionate -> Propionyladenylate + PPi  (cytosol)
   Genes: lok:Loa_02491 or rch:RUM_09930 or lhk:LHK_02062 or lhk:LHK_01225

9. 2-Methylisocitrate Dehydratase (rxn33789_c), EC 4.2.1.99
   cis-2-Methylaconitate + H2O <-> Methylisocitrate  (cytosol)
   Genes: lhk:LHK_02151

10. (2S,3R)-3-Hydroxybutane-1,2,3-tricarboxylate pyruvate-lyase (rxn31866_c), EC 4.1.3.30
   Methylisocitrate <-> Pyruvate + Succinate  (cytosol)
   Genes: lhk:LHK_02306

11. R02528 (rxn26078_c), EC 1.1.1.-
   NADPH + H+ + 2-Oxopropanal <-> Acetol + NADP  (cytosol)
   Genes: lhk:LHK_02668 or lhk:LHK_01944